Fatty acid metabolism - Proteiniphilum propionicum
KEGG pathway proj01212
Organism: Proteiniphilum propionicum (Prokaryotes > Bacteria > Bacteroidota > Proteiniphilum)
Projected from a reference pathway through KEGG orthologs, so not all of it need apply to this organism.
Only part of this genome's gene assignments is listed here.
Class: Pathway map

## Fatty acid biosynthesis, elongation (module M00083, complete in this genome)
1. Acetyl-[acyl-carrier protein] + Malonyl-[acyl-carrier protein] => Acetoacetyl-[acp]. Acetyl-[acyl-carrier protein] + Malonyl-[acyl-carrier protein] <=> Acetoacetyl-[acp] + CO2 + Acyl-carrier protein (R04355, EC 2.3.1.179). Catalysed by 3-oxoacyl-[acyl-carrier-protein] synthase II: fabF (KDN43_02820).
2. Acetoacetyl-[acp] => (3R)-3-Hydroxybutanoyl-[acyl-carrier protein]. (3R)-3-Hydroxybutanoyl-[acyl-carrier protein] + NADP+ <=> Acetoacetyl-[acp] + NADPH + H+ (R04533, EC 1.1.1.100). Catalysed by 3-oxoacyl-[acyl-carrier protein] reductase: fabG (KDN43_13240).
3. (3R)-3-Hydroxybutanoyl-[acyl-carrier protein] => But-2-enoyl-[acyl-carrier protein]. (3R)-3-Hydroxybutanoyl-[acyl-carrier protein] <=> But-2-enoyl-[acyl-carrier protein] + H2O (R04428, EC 4.2.1.59). Catalysed by UDP-3-O-[3-hydroxymyristoyl] N-acetylglucosamine deacetylase / 3-hydroxyacyl-[acyl-carrier-protein] dehydratase: KDN43_08115.
4. But-2-enoyl-[acyl-carrier protein] => Butyryl-[acp]. Reaction R04429 or R04430.
5. Butyryl-[acp] + Malonyl-[acyl-carrier protein] => 3-Oxohexanoyl-[acp]. Butyryl-[acp] + Malonyl-[acyl-carrier protein] <=> 3-Oxohexanoyl-[acp] + CO2 + Acyl-carrier protein (R04952, EC 2.3.1.179). Catalysed by 3-oxoacyl-[acyl-carrier-protein] synthase II: fabF.
6. 3-Oxohexanoyl-[acp] => (3R)-3-Hydroxyhexanoyl-[acyl-carrier protein]. (3R)-3-Hydroxyhexanoyl-[acyl-carrier protein] + NADP+ <=> 3-Oxohexanoyl-[acp] + NADPH + H+ (R04953, EC 1.1.1.100). Catalysed by 3-oxoacyl-[acyl-carrier protein] reductase: fabG.
7. (3R)-3-Hydroxyhexanoyl-[acyl-carrier protein] => trans-Hex-2-enoyl-[acp]. (3R)-3-Hydroxyhexanoyl-[acyl-carrier protein] <=> trans-Hex-2-enoyl-[acp] + H2O (R04954, EC 4.2.1.59). Catalysed by UDP-3-O-[3-hydroxymyristoyl] N-acetylglucosamine deacetylase / 3-hydroxyacyl-[acyl-carrier-protein] dehydratase: KDN43_08115.
8. trans-Hex-2-enoyl-[acp] => Hexanoyl-[acp]. Reaction R04955 or R04956.
9. Hexanoyl-[acp] + Malonyl-[acyl-carrier protein] => 3-Oxooctanoyl-[acp]. Hexanoyl-[acp] + Malonyl-[acyl-carrier protein] <=> 3-Oxooctanoyl-[acp] + CO2 + Acyl-carrier protein (R04957, EC 2.3.1.179). Catalysed by 3-oxoacyl-[acyl-carrier-protein] synthase II: fabF.
10. 3-Oxooctanoyl-[acp] => (3R)-3-Hydroxyoctanoyl-[acyl-carrier protein]. (3R)-3-Hydroxyoctanoyl-[acyl-carrier protein] + NADP+ <=> 3-Oxooctanoyl-[acp] + NADPH + H+ (R04536, EC 1.1.1.100). Catalysed by 3-oxoacyl-[acyl-carrier protein] reductase: fabG.
11. (3R)-3-Hydroxyoctanoyl-[acyl-carrier protein] => trans-Oct-2-enoyl-[acp]. (3R)-3-Hydroxyoctanoyl-[acyl-carrier protein] <=> trans-Oct-2-enoyl-[acp] + H2O (R04537, EC 4.2.1.59). Catalysed by UDP-3-O-[3-hydroxymyristoyl] N-acetylglucosamine deacetylase / 3-hydroxyacyl-[acyl-carrier-protein] dehydratase: KDN43_08115.
12. trans-Oct-2-enoyl-[acp] => Octanoyl-[acp]. Reaction R04958 or R04959.
13. Octanoyl-[acp] + Malonyl-[acyl-carrier protein] => 3-Oxodecanoyl-[acp]. Octanoyl-[acp] + Malonyl-[acyl-carrier protein] <=> 3-Oxodecanoyl-[acp] + CO2 + Acyl-carrier protein (R04960, EC 2.3.1.179). Catalysed by 3-oxoacyl-[acyl-carrier-protein] synthase II: fabF.
14. 3-Oxodecanoyl-[acp] => (3R)-3-Hydroxydecanoyl-[acyl-carrier protein]. (3R)-3-Hydroxydecanoyl-[acyl-carrier protein] + NADP+ <=> 3-Oxodecanoyl-[acp] + NADPH (R04534, EC 1.1.1.100). Catalysed by 3-oxoacyl-[acyl-carrier protein] reductase: fabG.
15. (3R)-3-Hydroxydecanoyl-[acyl-carrier protein] => trans-Dec-2-enoyl-[acp]. (3R)-3-Hydroxydecanoyl-[acyl-carrier protein] <=> trans-Dec-2-enoyl-[acp] + H2O (R04535, EC 4.2.1.59). Catalysed by UDP-3-O-[3-hydroxymyristoyl] N-acetylglucosamine deacetylase / 3-hydroxyacyl-[acyl-carrier-protein] dehydratase: KDN43_08115.
16. trans-Dec-2-enoyl-[acp] => Decanoyl-[acp]. Reaction R04961 or R04962.
17. Decanoyl-[acp] + Malonyl-[acyl-carrier protein] => 3-Oxododecanoyl-[acp]. Decanoyl-[acp] + Malonyl-[acyl-carrier protein] <=> 3-Oxododecanoyl-[acp] + CO2 + Acyl-carrier protein (R04963, EC 2.3.1.179). Catalysed by 3-oxoacyl-[acyl-carrier-protein] synthase II: fabF.
18. 3-Oxododecanoyl-[acp] => (3R)-3-Hydroxydodecanoyl-[acyl-carrier protein]. (3R)-3-Hydroxydodecanoyl-[acyl-carrier protein] + NADP+ <=> 3-Oxododecanoyl-[acp] + NADPH + H+ (R04964, EC 1.1.1.100). Catalysed by 3-oxoacyl-[acyl-carrier protein] reductase: fabG.
19. (3R)-3-Hydroxydodecanoyl-[acyl-carrier protein] => trans-Dodec-2-enoyl-[acp]. (3R)-3-Hydroxydodecanoyl-[acyl-carrier protein] <=> trans-Dodec-2-enoyl-[acp] + H2O (R04965, EC 4.2.1.59). Catalysed by UDP-3-O-[3-hydroxymyristoyl] N-acetylglucosamine deacetylase / 3-hydroxyacyl-[acyl-carrier-protein] dehydratase: KDN43_08115.
20. trans-Dodec-2-enoyl-[acp] => Dodecanoyl-[acyl-carrier protein]. Reaction R04724 or R04725.
21. Dodecanoyl-[acyl-carrier protein] + Malonyl-[acyl-carrier protein] => 3-Oxotetradecanoyl-[acp]. Dodecanoyl-[acyl-carrier protein] + Malonyl-[acyl-carrier protein] <=> 3-Oxotetradecanoyl-[acp] + CO2 + Acyl-carrier protein (R04726, EC 2.3.1.179). Catalysed by 3-oxoacyl-[acyl-carrier-protein] synthase II: fabF.
22. 3-Oxotetradecanoyl-[acp] => (3R)-3-Hydroxytetradecanoyl-[acyl-carrier protein]. (3R)-3-Hydroxytetradecanoyl-[acyl-carrier protein] + NADP+ <=> 3-Oxotetradecanoyl-[acp] + NADPH + H+ (R04566, EC 1.1.1.100). Catalysed by 3-oxoacyl-[acyl-carrier protein] reductase: fabG.
23. (3R)-3-Hydroxytetradecanoyl-[acyl-carrier protein] => trans-Tetradec-2-enoyl-[acp]. (3R)-3-Hydroxytetradecanoyl-[acyl-carrier protein] <=> trans-Tetradec-2-enoyl-[acp] + H2O (R04568, EC 4.2.1.59). Catalysed by UDP-3-O-[3-hydroxymyristoyl] N-acetylglucosamine deacetylase / 3-hydroxyacyl-[acyl-carrier-protein] dehydratase: KDN43_08115.
24. trans-Tetradec-2-enoyl-[acp] => Tetradecanoyl-[acp]. Reaction R04966 or R04967.
25. Tetradecanoyl-[acp] + Malonyl-[acyl-carrier protein] => 3-Oxohexadecanoyl-[acp]. Tetradecanoyl-[acp] + Malonyl-[acyl-carrier protein] <=> 3-Oxohexadecanoyl-[acp] + CO2 + Acyl-carrier protein (R04968, EC 2.3.1.179). Catalysed by 3-oxoacyl-[acyl-carrier-protein] synthase II: fabF.
26. 3-Oxohexadecanoyl-[acp] => (3R)-3-Hydroxypalmitoyl-[acyl-carrier protein]. (3R)-3-Hydroxypalmitoyl-[acyl-carrier protein] + NADP+ <=> 3-Oxohexadecanoyl-[acp] + NADPH + H+ (R04543, EC 1.1.1.100). Catalysed by 3-oxoacyl-[acyl-carrier protein] reductase: fabG.
27. (3R)-3-Hydroxypalmitoyl-[acyl-carrier protein] => trans-Hexadec-2-enoyl-[acp]. (3R)-3-Hydroxypalmitoyl-[acyl-carrier protein] <=> trans-Hexadec-2-enoyl-[acp] + H2O (R04544, EC 4.2.1.59). Catalysed by UDP-3-O-[3-hydroxymyristoyl] N-acetylglucosamine deacetylase / 3-hydroxyacyl-[acyl-carrier-protein] dehydratase: KDN43_08115.
28. trans-Hexadec-2-enoyl-[acp] => Hexadecanoyl-[acp]. Reaction R04969 or R04970.

## Further reactions
Malonyl-CoA => Malonyl-[acyl-carrier protein]. Malonyl-CoA + Acyl-carrier protein <=> CoA + Malonyl-[acyl-carrier protein] (R01626, EC 2.3.1.39). Catalysed by [acyl-carrier-protein] S-malonyltransferase: fabD (KDN43_10035).
Hexadecanoyl-[acp] => 3-Oxostearoyl-[acp]. Hexadecanoyl-[acp] + Malonyl-[acyl-carrier protein] <=> 3-Oxostearoyl-[acp] + Acyl-carrier protein + CO2 (R07762, EC 2.3.1.179). Catalysed by 3-oxoacyl-[acyl-carrier-protein] synthase II: fabF.
3-Oxostearoyl-[acp] => (3R)-3-Hydroxyoctadecanoyl-[acyl-carrier protein]. 3-Oxostearoyl-[acp] + NADPH + H+ <=> (3R)-3-Hydroxyoctadecanoyl-[acyl-carrier protein] + NADP+ (R07763, EC 1.1.1.100). Catalysed by 3-oxoacyl-[acyl-carrier protein] reductase: fabG.

## Modules complete in this genome
Fatty acid biosynthesis, elongation (M00083)
